Path2Models BMID000000142026: Dioxin degradation
Organism: Synechococcus sp. (strain WH8102)
1 reaction and 1 gene.
The model assigns no subsystems; reactions are grouped by the KEGG pathway of their KEGG reaction, so a group may be only a fragment of its pathway. Arrows are two-way because the pipeline did not curate directions.

reaction | equation | compartment | EC | gene rule | PMID
MNXR2997_i: 4-hydroxy-2-oxopentanoate pyruvate-lyase (acetaldehyde-forming) | pyruvate + acetaldehyde <=> 4-hydroxy-2-oxopentanoate | intracellular | 4.1.3.39 | SYNW0424 | -